Pathway: D-Amino acid metabolism - Acidithiobacillus caldus SM-1
KEGG pathway acu00470
Organism: Acidithiobacillus caldus SM-1 (Prokaryotes > Bacteria > other Pseudomonadota > Acidithiobacillus)
Derived from the reference map by orthology, which does not show that the pathway is active here.
Class: Metabolism > Metabolism of other amino acids

[Reactions]
  L-Alanine <=> D-Alanine (R00401, EC 5.1.1.1). Catalysed by alanine racemase: Atc_0235.
  D-Alanine => D-Alanyl-D-alanine. ATP + 2 D-Alanine <=> ADP + Orthophosphate + D-Alanyl-D-alanine (R01150, EC 6.3.2.4). Catalysed by D-alanine-D-alanine ligase: Atc_2663.
  D-Glutamate => UDP-N-acetylmuramoyl-L-alanyl-D-glutamate. ATP + UDP-N-acetylmuramoyl-L-alanine + D-Glutamate <=> ADP + Orthophosphate + UDP-N-acetylmuramoyl-L-alanyl-D-glutamate (R02783, EC 6.3.2.9). Catalysed by UDP-N-acetylmuramoylalanine--D-glutamate ligase: Atc_2658.
  L-Glutamate <=> D-Glutamate (R00260, EC 5.1.1.3). Catalysed by glutamate racemase: Atc_0528.
  LL-2,6-Diaminoheptanedioate <=> meso-2,6-Diaminoheptanedioate (R02735, EC 5.1.1.7). Catalysed by diaminopimelate epimerase: Atc_0482.
  meso-2,6-Diaminoheptanedioate => L-Lysine. meso-2,6-Diaminoheptanedioate <=> L-Lysine + CO2 (R00451, EC 4.1.1.20). Catalysed by diaminopimelate decarboxylase: Atc_2704.
